One subsystem of MGYG000311145.gff (ParkinsonLab/ChickenGIT_modeling), a genome-scale metabolic model of an organism or community that the file does not name: 4 reactions and 2 genes.

- NAD + 3-dehydrocholoyl-CoA => H+ + NADH + 3-dehydro-delta4-choloyl-CoA in the cytosol. BAI3OXO-OXRED-RXN (EC 1.3.1.115), encoded by MGYG000311145_4_31609_33588.
- H+ + NADH + 12alpha-Hydroxy-3-oxochola-4,6-dienoate => NAD + 12-alpha-hydroxy-3 oxochol-4-enoate in the cytosol. 3-dehydro-bile acid Δ4,6-reductase (EC 1.3.1.116), encoded by MGYG000311145_4_31597_33639.
- NAD + 3-dehydrochenodeoxycholoyl-CoA <=> H+ + NADH + 7alpha-hydroxy-3-oxochol-4-en-24-oyl-CoA in the cytosol. 3-oxocholoyl-CoA 4-desaturase (EC 1.3.1.115), encoded by MGYG000311145_4_31609_33588.
- H+ + NADH + 3-oxochol-4,6-dienoate-c0 => NAD + 3-oxochol-4-en-24-oate-c0 in the cytosol. 3-dehydro-bile acid Δ4,6-reductase (EC 1.3.1.116), encoded by MGYG000311145_4_31597_33639.

Subsystem: BAI-PWY